83558.19 (emmamglass/Bacterial_Pathogens_GENRE_Database): Vitamin B6 metabolism
Organism: Chlamydia pneumoniae
3 reactions and 1 gene.
The model file names no subsystems; reactions are grouped by the subsystem or pathway that their identifiers have in BiGG, VMH, KEGG or MetaCyc, so a group may be only a fragment of its pathway.
Gene identifiers with a prefix, such as rhj:HZY79_12550, appear to be sequence matches in KEGG and can belong to other species.

1. NAD-dependent threonine 4-phosphate dehydrogenase, EC 1.1.1.262
   4-(Phosphonooxy)-threonine + NAD ⇌ 2-Amino-3-oxo-4-phosphonooxybutyrate + NADH + H+  (cytosol)
   Genes: rhj:HZY79_12550

2. rxn05116
   H+ + 2-Amino-3-oxo-4-phosphonooxybutyrate → 3-Amino-2-oxopropyl phosphate + CO2  (cytosol)
   Genes: rhj:HZY79_12550

3. Atp:Pyridoxine 5'-Phosphotransferase, EC 2.7.1.-, 2.7.1.35
   Pyridoxol + ATP ⇌ Pyridoxine phosphate + ADP + H+  (cytosol)